# Biosynthesis of cofactors - Roseovarius sp. THAF27 (part 2 of 2)
KEGG pathway roh01240
Organism: Roseovarius sp. THAF27 (Prokaryotes > Bacteria > Alphaproteobacteria > Roseovarius)
Genes are placed on KEGG's reference pathway by orthology. The organism may not use every step.

Pimeloyl-ACP biosynthesis, BioC-BioH pathway, malonyl-ACP => pimeloyl-ACP (module M00572, partly present):
(6) Glutaryl-[acp] methyl ester => 3-Ketopimeloyl-[acp] methyl ester. Glutaryl-[acp] methyl ester + Malonyl-[acyl-carrier protein] <=> 3-Ketopimeloyl-[acp] methyl ester + CO2 + Acyl-carrier protein (R10119, EC 2.3.1.179, 2.3.1.41). Catalysed by 3-oxoacyl-[acyl-carrier-protein] synthase I: fabB; 3-oxoacyl-[acyl-carrier-protein] synthase II: fabF1.
(7) 3-Ketopimeloyl-[acp] methyl ester => 3-Hydroxypimeloyl-[acp] methyl ester. 3-Ketopimeloyl-[acp] methyl ester + NADPH + H+ <=> 3-Hydroxypimeloyl-[acp] methyl ester + NADP+ (R10120, EC 1.1.1.100). Catalysed by 3-oxoacyl-[acyl-carrier protein] reductase: tsaC1, fabG4, fabG5, fabG7, fabG8, fabG9.
(8) 3-Hydroxypimeloyl-[acp] methyl ester => Enoylpimeloyl-[acp] methyl ester. 3-Hydroxypimeloyl-[acp] methyl ester <=> Enoylpimeloyl-[acp] methyl ester + H2O (R10121, EC 4.2.1.59). Catalysed by 3-hydroxyacyl-[acyl-carrier-protein] dehydratase: fabZ.
(9) Enoylpimeloyl-[acp] methyl ester => Pimeloyl-[acyl-carrier protein] methyl ester. Enoylpimeloyl-[acp] methyl ester + NADPH + H+ <=> Pimeloyl-[acyl-carrier protein] methyl ester + NADP+ (R10122, EC 1.3.1.10). Catalysed by enoyl-[acyl-carrier protein] reductase I: fabI1, fabI2.
(10) Pimeloyl-[acyl-carrier protein] methyl ester => Pimeloyl-[acyl-carrier protein]. Reaction R09725. No gene is listed for this step.

Tetrahydrofolate biosynthesis, mediated by ribA and trpF, GTP => THF (module M00840, partly present):
(1) GTP => 2,5-Diamino-6-(5-phospho-D-ribosylamino)pyrimidin-4(3H)-one. Reaction R00425 (ribA1, ribA2, ribBA), as in step 1 of module M00125.
(2) 2,5-Diamino-6-(5-phospho-D-ribosylamino)pyrimidin-4(3H)-one => Dihydroneopterin phosphate. Reaction R11072. No gene is listed for this step.
(3) Dihydroneopterin phosphate => 7,8-Dihydroneopterin. Reaction R04621. No gene is listed for this step.
(4) 7,8-Dihydroneopterin => 6-(Hydroxymethyl)-7,8-dihydropterin. 7,8-Dihydroneopterin <=> Glycolaldehyde + 6-(Hydroxymethyl)-7,8-dihydropterin (R03504, EC 4.1.2.25). Catalysed by 7,8-dihydroneopterin aldolase/epimerase/oxygenase: FIU89_13120.
(5) 6-(Hydroxymethyl)-7,8-dihydropterin => 6-Hydroxymethyl-7,8-dihydropterin diphosphate. ATP + 6-(Hydroxymethyl)-7,8-dihydropterin <=> AMP + 6-Hydroxymethyl-7,8-dihydropterin diphosphate (R03503, EC 2.7.6.3). Catalysed by 2-amino-4-hydroxy-6-hydroxymethyldihydropteridine diphosphokinase: folK (FIU89_17695).
(6) From the product of step 4: 6-(Hydroxymethyl)-7,8-dihydropterin => Dihydropteroate. 6-(Hydroxymethyl)-7,8-dihydropterin + 4-Aminobenzoate <=> Dihydropteroate + H2O (R03066, EC 2.5.1.15). Catalysed by dihydropteroate synthase: folP (FIU89_13125).
(7) From the product of step 5: 6-Hydroxymethyl-7,8-dihydropterin diphosphate => Dihydropteroate. 6-Hydroxymethyl-7,8-dihydropterin diphosphate + 4-Aminobenzoate <=> Diphosphate + Dihydropteroate (R03067, EC 2.5.1.15). Catalysed by dihydropteroate synthase: folP.
(8) Dihydropteroate => Dihydrofolate. ATP + Dihydropteroate + L-Glutamate <=> ADP + Orthophosphate + Dihydrofolate (R02237, EC 6.3.2.12, 6.3.2.17). Catalysed by dihydrofolate synthase / folylpolyglutamate synthase: fgs (FIU89_01520).
(9) Dihydrofolate <=> Tetrahydrofolate. Tetrahydrofolate + NAD+ <=> Dihydrofolate + NADH + H+ (R00936, EC 1.5.1.3). Catalysed by dihydrofolate reductase: dhfrIII (FIU89_12945). Alternatively: Tetrahydrofolate + NADP+ <=> Dihydrofolate + NADPH + H+ (R00939, EC 1.5.1.3). Catalysed by dihydrofolate reductase: dhfrIII.

De novo pyrimidine biosynthesis, glutamine (+ PRPP) => UMP (module M00051, partly present):
(1) L-Glutamine => Carbamoyl phosphate. 2 ATP + L-Glutamine + HCO3- + H2O <=> 2 ADP + Orthophosphate + L-Glutamate + Carbamoyl phosphate (R00575, EC 6.3.5.5). Catalysed by carbamoyl-phosphate synthase large subunit: carB (FIU89_16085); carbamoyl-phosphate synthase small subunit: carA (FIU89_13195).
(2) Carbamoyl phosphate => N-Carbamoyl-L-aspartate. Carbamoyl phosphate + L-Aspartate <=> Orthophosphate + N-Carbamoyl-L-aspartate (R01397, EC 2.1.3.2). Catalysed by aspartate carbamoyltransferase catalytic subunit: pyrB (FIU89_02515).
(3) N-Carbamoyl-L-aspartate => (S)-Dihydroorotate. (S)-Dihydroorotate + H2O <=> N-Carbamoyl-L-aspartate (R01993, EC 3.5.2.3). Catalysed by dihydroorotase: pyrC1 (FIU89_02535), pyrC2 (FIU89_11855).
(4) (S)-Dihydroorotate => Orotate. (S)-Dihydroorotate + Quinone <=> Orotate + Hydroquinone (R01868, EC 1.3.5.2). Catalysed by dihydroorotate dehydrogenase: pyrD (FIU89_04670).
(5) Orotate + 5-Phospho-alpha-D-ribose 1-diphosphate => Orotidine 5'-phosphate. Orotidine 5'-phosphate + Diphosphate <=> Orotate + 5-Phospho-alpha-D-ribose 1-diphosphate (R01870, EC 2.4.2.10). Catalysed by orotate phosphoribosyltransferase: pyrE (FIU89_11860).
(6) Orotidine 5'-phosphate => UMP. Orotidine 5'-phosphate <=> UMP + CO2 (R00965, EC 4.1.1.23). Catalysed by orotidine-5'-phosphate decarboxylase: pyrF (FIU89_19050).

Ubiquinone biosynthesis, prokaryotes, chorismate (+ polyprenyl-PP) => ubiquinol (module M00117, partly present):
(1) Chorismate <=> 4-Hydroxybenzoate. Reaction R01302. No gene is listed for this step.
(2) 4-Hydroxybenzoate + all-trans-Polyprenyl diphosphate => 4-Hydroxy-3-polyprenylbenzoate. all-trans-Polyprenyl diphosphate + 4-Hydroxybenzoate <=> 4-Hydroxy-3-polyprenylbenzoate + Diphosphate (R05000, EC 2.5.1.39). Catalysed by 4-hydroxybenzoate polyprenyltransferase: ubiA (FIU89_02575).
(3) 4-Hydroxy-3-polyprenylbenzoate => 2-Polyprenylphenol. Reaction R04985. No gene is listed for this step.
(4) 2-Polyprenylphenol => 2-Polyprenyl-6-hydroxyphenol. Reaction R08768. No gene is listed for this step.
(5) 2-Polyprenyl-6-hydroxyphenol => 2-Polyprenyl-6-methoxyphenol. 2-Polyprenyl-6-hydroxyphenol + S-Adenosyl-L-methionine <=> 2-Polyprenyl-6-methoxyphenol + S-Adenosyl-L-homocysteine (R08769, EC 2.1.1.222). Catalysed by 2-polyprenyl-6-hydroxyphenyl methylase / 3-demethylubiquinone-9 3-methyltransferase: ubiG1 (FIU89_00760), ubiG2 (FIU89_20555).
(6) 2-Polyprenyl-6-methoxyphenol => 2-Methoxy-6-all-trans-polyprenyl-1,4-benzoquinol. 2-Polyprenyl-6-methoxyphenol + Oxygen <=> 2-Methoxy-6-all-trans-polyprenyl-1,4-benzoquinol + H2O (R12658, EC 1.14.13.-). Catalysed by 2-octaprenyl-6-methoxyphenol hydroxylase: ubiH (FIU89_01615), ubiI (FIU89_13170).
(7) 2-Methoxy-6-all-trans-polyprenyl-1,4-benzoquinol => 5-Methoxy-2-methyl-3-(all-trans-polyprenyl)benzene-1,4-diol. S-Adenosyl-L-methionine + 2-Methoxy-6-all-trans-polyprenyl-1,4-benzoquinol <=> S-Adenosyl-L-homocysteine + 5-Methoxy-2-methyl-3-(all-trans-polyprenyl)benzene-1,4-diol (R09737, EC 2.1.1.201). Catalysed by demethylmenaquinone methyltransferase / 2-methoxy-6-polyprenyl-1,4-benzoquinol methylase: ubiE3 (FIU89_20880).
(8) 5-Methoxy-2-methyl-3-(all-trans-polyprenyl)benzene-1,4-diol => 3-Demethylubiquinol. Reaction R12067. No gene is listed for this step.
(9) 3-Demethylubiquinol => Ubiquinol. S-Adenosyl-L-methionine + 3-Demethylubiquinol <=> S-Adenosyl-L-homocysteine + Ubiquinol (R12657, EC 2.1.1.64). Catalysed by 2-polyprenyl-6-hydroxyphenyl methylase / 3-demethylubiquinone-9 3-methyltransferase: ubiG1, ubiG2.

Pyridoxal phosphate biosynthesis, erythrose-4P => pyridoxal-P (module M00124, partly present):
(1) D-Erythrose 4-phosphate <=> 4-Phospho-D-erythronate. Reaction R01825. No gene is listed for this step.
(2) 4-Phospho-D-erythronate <=> 2-Oxo-3-hydroxy-4-phosphobutanoate. Reaction R04210. No gene is listed for this step.
(3) 2-Oxo-3-hydroxy-4-phosphobutanoate <=> O-Phospho-4-hydroxy-L-threonine. O-Phospho-4-hydroxy-L-threonine + 2-Oxoglutarate <=> 2-Oxo-3-hydroxy-4-phosphobutanoate + L-Glutamate (R05085, EC 2.6.1.52). Catalysed by phosphoserine aminotransferase: serC (FIU89_19630).
(4) O-Phospho-4-hydroxy-L-threonine => 2-Amino-3-oxo-4-phosphonooxybutyrate. O-Phospho-4-hydroxy-L-threonine + NAD+ <=> 2-Amino-3-oxo-4-phosphonooxybutyrate + NADH + H+ (R05681, EC 1.1.1.262). Catalysed by 4-hydroxythreonine-4-phosphate dehydrogenase: pdxA (FIU89_08535).
(5) 2-Amino-3-oxo-4-phosphonooxybutyrate => 3-Amino-2-oxopropyl phosphate. 2-Amino-3-oxo-4-phosphonooxybutyrate <=> 3-Amino-2-oxopropyl phosphate + CO2 (R07406, EC 1.1.1.262). Catalysed by 4-hydroxythreonine-4-phosphate dehydrogenase: pdxA.
(6) 3-Amino-2-oxopropyl phosphate => Pyridoxine phosphate. 3-Amino-2-oxopropyl phosphate + 1-Deoxy-D-xylulose 5-phosphate <=> Pyridoxine phosphate + Orthophosphate + 2 H2O (R05838, EC 2.6.99.2). Catalysed by pyridoxine 5-phosphate synthase: pdxJ (FIU89_17675).
(7) Pyridoxine phosphate => Pyridoxal phosphate. Pyridoxine phosphate + Oxygen <=> Hydrogen peroxide + Pyridoxal phosphate (R00278, EC 1.4.3.5). Catalysed by pyridoxamine 5'-phosphate oxidase: pdxH (FIU89_08815).

C1-unit interconversion, prokaryotes (module M00140, partly present):
(1) Tetrahydrofolate => 5,10-Methylenetetrahydrofolate. Reaction R00945. No gene is listed for this step.
(2) 5,10-Methylenetetrahydrofolate <=> 5,10-Methenyltetrahydrofolate. 5,10-Methylenetetrahydrofolate + NADP+ <=> 5,10-Methenyltetrahydrofolate + NADPH (R01220, EC 1.5.1.5). Catalysed by methylenetetrahydrofolate dehydrogenase (NADP+) / methenyltetrahydrofolate cyclohydrolase: folD (FIU89_04290).
(3) 5,10-Methenyltetrahydrofolate <=> 10-Formyltetrahydrofolate. 5,10-Methenyltetrahydrofolate + H2O <=> 10-Formyltetrahydrofolate + H+ (R01655, EC 3.5.4.9). Catalysed by methylenetetrahydrofolate dehydrogenase (NADP+) / methenyltetrahydrofolate cyclohydrolase: folD.
(4) 10-Formyltetrahydrofolate => Tetrahydrofolate. Tetrahydrofolate + Formate + ATP <=> ADP + Orthophosphate + 10-Formyltetrahydrofolate (R00943, EC 6.3.4.3). Catalysed by formate--tetrahydrofolate ligase: fhs1 (FIU89_03785), fhs2 (FIU89_04285).

Pantothenate biosynthesis, valine/L-aspartate => pantothenate (module M00119, partly present):
(1) L-Valine <=> 3-Methyl-2-oxobutanoic acid. L-Valine + 2-Oxoglutarate <=> 3-Methyl-2-oxobutanoic acid + L-Glutamate (R01214, EC 2.6.1.42). Catalysed by branched-chain amino acid aminotransferase: ilvE2 (FIU89_18520), ilvE3 (FIU89_20065), ilvE4 (FIU89_20450).
(2) 3-Methyl-2-oxobutanoic acid => 2-Dehydropantoate. 5,10-Methylenetetrahydrofolate + 3-Methyl-2-oxobutanoic acid + H2O <=> Tetrahydrofolate + 2-Dehydropantoate (R01226, EC 2.1.2.11). Catalysed by 3-methyl-2-oxobutanoate hydroxymethyltransferase: panB (FIU89_02645).
(3) 2-Dehydropantoate => (R)-Pantoate. Reaction R02472. No gene is listed for this step.
(4) New starting compound: L-Aspartate => beta-Alanine. Reaction R00489. No gene is listed for this step.
(5) (R)-Pantoate + beta-Alanine => Pantothenate. ATP + (R)-Pantoate + beta-Alanine <=> AMP + Diphosphate + Pantothenate (R02473, EC 6.3.2.1). Catalysed by pantoate--beta-alanine ligase: panC (FIU89_02640).

Further reactions:
* 1-Deoxy-D-xylulose 5-phosphate + Iminoglycine + Thiocarboxy-[sulfur-carrier protein] => 2-[(2R,5Z)-2-Carboxy-4-methylthiazol-5(2H)-ylidene]ethyl phosphate. 1-Deoxy-D-xylulose 5-phosphate + Iminoglycine + Thiocarboxy-[sulfur-carrier protein] <=> 2-[(2R,5Z)-2-Carboxy-4-methylthiazol-5(2H)-ylidene]ethyl phosphate + Sulfur-carrier protein + 2 H2O (R10247, EC 2.8.1.10). Catalysed by thiazole synthase: thiG (FIU89_13645).
* Aminoimidazole ribotide => 4-Amino-2-methyl-5-(phosphooxymethyl)pyrimidine. Aminoimidazole ribotide + S-Adenosyl-L-methionine <=> 4-Amino-2-methyl-5-(phosphooxymethyl)pyrimidine + 5'-Deoxyadenosine + L-Methionine + Formate + CO (R03472, EC 4.1.99.17). Catalysed by phosphomethylpyrimidine synthase: thiC (FIU89_09150).
* 4-Amino-2-methyl-5-(phosphooxymethyl)pyrimidine => 4-Amino-5-hydroxymethyl-2-methylpyrimidine diphosphate. ATP + 4-Amino-2-methyl-5-(phosphooxymethyl)pyrimidine <=> ADP + 4-Amino-5-hydroxymethyl-2-methylpyrimidine diphosphate (R04509, EC 2.7.4.7). Catalysed by hydroxymethylpyrimidine/phosphomethylpyrimidine kinase: thiD1 (FIU89_00390), thiD2 (FIU89_12040).
* Demethylmenaquinol => Menaquinol. Demethylmenaquinol + S-Adenosyl-L-methionine <=> Menaquinol + S-Adenosyl-L-homocysteine (R09736, EC 2.1.1.163). Catalysed by demethylmenaquinone methyltransferase / 2-methoxy-6-polyprenyl-1,4-benzoquinol methylase: ubiE3.
* Coproporphyrin III => Fe-coproporphyrin III. Fe-coproporphyrin III + 2 H+ <=> Coproporphyrin III + Fe2+ (R11329, EC 4.99.1.9). Catalysed by protoporphyrin/coproporphyrin ferrochelatase: hemH.
* Nicotinate D-ribonucleotide => Deamino-NAD+. ATP + Nicotinate D-ribonucleotide <=> Diphosphate + Deamino-NAD+ (R03005, EC 2.7.7.18). Catalysed by nicotinate-nucleotide adenylyltransferase: nadD (FIU89_15615).
* Deamino-NAD+ => NAD+. ATP + Deamino-NAD+ + Ammonia <=> AMP + Diphosphate + NAD+ (R00189, EC 6.3.1.5). Catalysed by NAD+ synthase: nadE (FIU89_15740).
* Glycine => Iminoglycine. Glycine + Oxygen <=> Iminoglycine + Hydrogen peroxide (R07463, EC 1.4.3.19). Catalysed by glycine oxidase: thiO1 (FIU89_13635), thiO2 (FIU89_18570).
* Glycine => 5-Aminolevulinate. Succinyl-CoA + Glycine <=> 5-Aminolevulinate + CoA + CO2 (R00830, EC 2.3.1.37). Catalysed by 5-aminolevulinate synthase: hemA1 (FIU89_03920), hemA2 (FIU89_08435), hemA3 (FIU89_14165).
* Sirohydrochlorin => Siroheme. Siroheme + 2 H+ <=> Fe2+ + Sirohydrochlorin (R02864, EC 4.99.1.4). Catalysed by uroporphyrin-III C-methyltransferase / precorrin-2 dehydrogenase / sirohydrochlorin ferrochelatase: cysG2.
* D-Glucose 1-phosphate => UDP-glucose. UTP + D-Glucose 1-phosphate <=> Diphosphate + UDP-glucose (R00289, EC 2.7.7.9). Catalysed by UTP--glucose-1-phosphate uridylyltransferase: gtaB (FIU89_20655).
* UDP-glucose => UDP-glucuronate. UDP-glucose + H2O + 2 NAD+ <=> UDP-glucuronate + 2 NADH + 2 H+ (R00286, EC 1.1.1.22). Catalysed by UDPglucose 6-dehydrogenase: tuaD (FIU89_19410), ugd2 (FIU89_21975).
* Thiamine => Thiamin diphosphate. ATP + Thiamine <=> AMP + Thiamin diphosphate (R00619, EC 2.7.6.2). Catalysed by thiamine pyrophosphokinase: FIU89_00250.
* 3-Sulfopyruvate => Sulfoacetaldehyde. 3-Sulfopyruvate <=> Sulfoacetaldehyde + CO2 (R05774, EC 4.1.1.79). Catalysed by sulfopyruvate decarboxylase subunit alpha: FIU89_08945.
* 3-Aminopropanal => beta-Alanine. 3-Aminopropanal + NAD+ + H2O <=> beta-Alanine + NADH + H+ (R00904, EC 1.2.1.3). Catalysed by aldehyde dehydrogenase (NAD+): aldA1 (FIU89_04740), aldA2 (FIU89_05365), aldA3 (FIU89_14510), gbsA (FIU89_17545), ald1 (FIU89_18355).
* Chorismate => 4-Amino-4-deoxychorismate. Chorismate + L-Glutamine <=> 4-Amino-4-deoxychorismate + L-Glutamate (R01716, EC 2.6.1.85). Catalysed by para-aminobenzoate synthetase component I: pabB (FIU89_16080).
* 4-Amino-4-deoxychorismate => 4-Aminobenzoate. 4-Amino-4-deoxychorismate <=> 4-Aminobenzoate + Pyruvate (R05553, EC 4.1.3.38). Catalysed by 4-amino-4-deoxychorismate lyase: ilvE1 (FIU89_16075).
* Phylloquinone => Phylloquinol. Phylloquinone + NADH + H+ <=> Phylloquinol + NAD+ (R03816, EC 1.6.5.2). Catalysed by NAD(P)H dehydrogenase (quinone): kefF (FIU89_16560).
* Heme => Heme O. Heme + H2O + trans,trans-Farnesyl diphosphate <=> Heme O + Diphosphate (R07411, EC 2.5.1.141). Catalysed by heme o synthase: ctaB (FIU89_04410).
* Heme O => Heme A. Heme O + H2O + 2 Acceptor <=> Heme A + 2 Reduced acceptor (R07412, EC 1.17.99.9). Catalysed by heme a synthase: ctaA (FIU89_09385).
* GTP => 7,8-Dihydroneopterin 3'-triphosphate. GTP + H2O <=> 7,8-Dihydroneopterin 3'-triphosphate + Formate (R00424, EC 3.5.4.16). Catalysed by GTP cyclohydrolase IB: folE2 (FIU89_06820).
* 7,8-Dihydroneopterin 3'-triphosphate => 6-Pyruvoyltetrahydropterin. 7,8-Dihydroneopterin 3'-triphosphate <=> 6-Pyruvoyltetrahydropterin + Triphosphate (R04286, EC 4.2.3.12). Catalysed by 6-pyruvoyltetrahydropterin/6-carboxytetrahydropterin synthase: queD (FIU89_07220).
* Menaquinone => Menaquinol. Menaquinone + H+ + NADH <=> Menaquinol + NAD+ (R02964, EC 1.6.5.2). Catalysed by NAD(P)H dehydrogenase (quinone): kefF.
* NAD+ => NADP+. ATP + NAD+ <=> ADP + NADP+ (R00104, EC 2.7.1.23). Catalysed by NAD+ kinase: ppnK (FIU89_04525).
* Dihydrofolate <=> Folate. Dihydrofolate + NAD+ <=> Folate + NADH + H+ (R02235, EC 1.5.1.3). Catalysed by dihydrofolate reductase: dhfrIII.
* Folate => Tetrahydrofolate. Tetrahydrofolate + 2 NAD+ <=> Folate + 2 NADH + 2 H+ (R00937, EC 1.5.1.3). Catalysed by dihydrofolate reductase: dhfrIII.
* Tetrahydrofolate <=> THF-L-glutamate. ATP + Tetrahydrofolate + L-Glutamate <=> ADP + Orthophosphate + THF-L-glutamate (R00942, EC 6.3.2.17). Catalysed by dihydrofolate synthase / folylpolyglutamate synthase: fgs.
* Folate => Tetrahydrofolate. Tetrahydrofolate + 2 NADP+ <=> Folate + 2 NADPH + 2 H+ (R00940, EC 1.5.1.3). Catalysed by dihydrofolate reductase: dhfrIII.
* Dihydrofolate <=> Folate. Dihydrofolate + NADP+ <=> Folate + NADPH + H+ (R02236, EC 1.5.1.3). Catalysed by dihydrofolate reductase: dhfrIII.
* UDP-glucuronate <=> UDP-D-galacturonate (R01385, EC 5.1.3.6). Catalysed by UDP-glucuronate 4-epimerase: rffG2 (FIU89_06055).
* 4-Amino-5-hydroxymethyl-2-methylpyrimidine => 4-Amino-2-methyl-5-(phosphooxymethyl)pyrimidine. ATP + 4-Amino-5-hydroxymethyl-2-methylpyrimidine <=> ADP + 4-Amino-2-methyl-5-(phosphooxymethyl)pyrimidine (R03471, EC 2.7.1.49). Catalysed by hydroxymethylpyrimidine/phosphomethylpyrimidine kinase: thiD1, thiD2.
* Enzyme N6-(dihydrolipoyl)lysine <=> Enzyme N6-(lipoyl)lysine. Enzyme N6-(dihydrolipoyl)lysine + NAD+ <=> Enzyme N6-(lipoyl)lysine + NADH + H+ (R07618, EC 1.8.1.4). Catalysed by dihydrolipoyl dehydrogenase: lpd1 (FIU89_11710), lpd2 (FIU89_19235).
* L-Methionine => S-Adenosyl-L-methionine. Orthophosphate + Diphosphate + S-Adenosyl-L-methionine <=> ATP + L-Methionine + H2O (R00177, EC 2.5.1.6). Catalysed by S-adenosylmethionine synthetase: metK (FIU89_13295).
* Nicotinamide => Nicotinate. Nicotinamide + H2O <=> Nicotinate + Ammonia (R01268, EC 3.5.1.19). Catalysed by nicotinamidase/pyrazinamidase: rutB1 (FIU89_02695).
* Nicotinate => Nicotinate D-ribonucleotide. Nicotinate D-ribonucleotide + Diphosphate + ADP + Orthophosphate <=> Nicotinate + 5-Phospho-alpha-D-ribose 1-diphosphate + ATP + H2O + H+ (R01724, EC 6.3.4.21). Catalysed by nicotinate phosphoribosyltransferase: pncB (FIU89_00430).
* Cob(I)alamin => Cobamide coenzyme. ATP + Cob(I)alamin <=> Triphosphate + Cobamide coenzyme (R01492, EC 2.5.1.17). Catalysed by cob(I)alamin adenosyltransferase: cobO.
* L-Cysteine => [Enzyme]-S-sulfanylcysteine. [Enzyme]-cysteine + L-Cysteine <=> [Enzyme]-S-sulfanylcysteine + L-Alanine (R07460, EC 2.8.1.7). Catalysed by cysteine desulfurase: iscS (FIU89_10425).
* Reduced FMN => Dimethylbenzimidazole. Reduced FMN + Oxygen <=> Dimethylbenzimidazole + D-Erythrose 4-phosphate + H2O (R09083, EC 1.13.11.79). Catalysed by 5,6-dimethylbenzimidazole synthase: bluB (FIU89_17280).
* 7,8-Dihydrobiopterin => Tetrahydrobiopterin. Tetrahydrobiopterin + NADP+ <=> 7,8-Dihydrobiopterin + NADPH + H+ (R11765, EC 1.5.1.3). Catalysed by dihydrofolate reductase: dhfrIII.
* THF-polyglutamate <=> THF-polyglutamate. ATP + THF-polyglutamate(n) + L-Glutamate <=> ADP + Orthophosphate + THF-polyglutamate(n+1) (R04241, EC 6.3.2.17). Catalysed by dihydrofolate synthase / folylpolyglutamate synthase: fgs.

Modules complete in this genome:
* Adenine ribonucleotide biosynthesis, IMP => ADP,ATP (M00049)
* Pyrimidine ribonucleotide biosynthesis, UMP => UDP/UTP,CDP/CTP (M00052)
* Glutathione biosynthesis, glutamate => glutathione (M00118)
* Coenzyme A biosynthesis, pantothenate => CoA (M00120)
* Cobalamin biosynthesis, cobyrinate a,c-diamide => cobalamin (M00122)
* Lipoic acid biosynthesis, plants and bacteria, octanoyl-ACP => dihydrolipoyl-E2/H (M00881)
* Molybdenum cofactor biosynthesis, GTP => molybdenum cofactor (M00880)
